Rectum.out.p_ctg.gfa.seq.fa.len.circular.fa.179 (ParkinsonLab/ChickenGIT_modeling): mycolate biosynthesis
Organism: an organism or community that the file does not name
54 reactions and 7 genes.

1. Dodecanoyl-[acyl-carrier protein]:malonyl-CoA C-acyltransferase(decarboxylating, oxoacyl- and enoyl-reducing) (rxn05324_c0), EC 1.3.1.9
   H+ + NADH + (2E)-Dodecenoyl-[acp] => NAD + Dodecanoyl-ACP  (cytosol)
   Genes: Rectum_out_p_ctg_gfa_seq_fa_len_circular_1523221_1524564 or Rectum_out_p_ctg_gfa_seq_fa_len_circular_24886_24122 or Rectum_out_p_ctg_gfa_seq_fa_len_circular_287271_285607 or Rectum_out_p_ctg_gfa_seq_fa_len_circular_32151_31408

2. dodecanoyl-[acyl-carrier-protein]:malonyl-[acyl-carrier-protein] C-acyltransferase (decarboxylating) (rxn05345_c0), EC 2.3.1.179, 2.3.1.41
   H+ + Dodecanoyl-ACP + Malonyl-acyl-carrierprotein- => CO2 + 3-oxotetradecanoyl-acp + ACP  (cytosol)
   Genes: Rectum_out_p_ctg_gfa_seq_fa_len_circular_1523221_1524564 or Rectum_out_p_ctg_gfa_seq_fa_len_circular_287271_285607 or Rectum_out_p_ctg_gfa_seq_fa_len_circular_31239_30016 or Rectum_out_p_ctg_gfa_seq_fa_len_circular_32151_31408 or Rectum_out_p_ctg_gfa_seq_fa_len_circular_36467_35568

3. (3R)-3-Hydroxytetradecanoyl-[acyl-carrier-protein]:NADP+ oxidoreductase (rxn05342_c0), EC 2.3.1.85, 2.3.1.86
   NADP + HMA <=> H+ + NADPH + 3-oxotetradecanoyl-acp  (cytosol)
   Genes: Rectum_out_p_ctg_gfa_seq_fa_len_circular_1523221_1524564 or Rectum_out_p_ctg_gfa_seq_fa_len_circular_287271_285607 or Rectum_out_p_ctg_gfa_seq_fa_len_circular_32151_31408

4. acetyl-CoA:[acyl-carrier-protein] S-acetyltransferase (rxn05349_c0), EC 2.3.1.85, 2.3.1.86
   Acetyl-CoA + ACP <=> CoA + Acetyl-ACP  (cytosol)
   Genes: Rectum_out_p_ctg_gfa_seq_fa_len_circular_1523221_1524564 or Rectum_out_p_ctg_gfa_seq_fa_len_circular_287271_285607 or Rectum_out_p_ctg_gfa_seq_fa_len_circular_32151_31408 or Rectum_out_p_ctg_gfa_seq_fa_len_circular_36467_35568

5. Acyl-[acyl-carrier-protein]:malonyl-[acyl-carrier-protein] C-acyltransferase (decarboxylating) (rxn05347_c0), EC 2.3.1.179, 2.3.1.41
   H+ + Malonyl-acyl-carrierprotein- + Acetyl-ACP => CO2 + Acetoacetyl-ACP + ACP  (cytosol)
   Genes: Rectum_out_p_ctg_gfa_seq_fa_len_circular_1523221_1524564 or Rectum_out_p_ctg_gfa_seq_fa_len_circular_287271_285607 or Rectum_out_p_ctg_gfa_seq_fa_len_circular_31239_30016 or Rectum_out_p_ctg_gfa_seq_fa_len_circular_32151_31408 or Rectum_out_p_ctg_gfa_seq_fa_len_circular_36467_35568

6. (3R)-3-Hydroxybutanoyl-[acyl-carrier protein]:NADP+ oxidoreductase (rxn05339_c0), EC 2.3.1.85, 2.3.1.86
   NADP + (R)-3-Hydroxybutanoyl-[acyl-carrier protein] <=> H+ + NADPH + Acetoacetyl-ACP  (cytosol)
   Genes: Rectum_out_p_ctg_gfa_seq_fa_len_circular_1523221_1524564 or Rectum_out_p_ctg_gfa_seq_fa_len_circular_287271_285607 or Rectum_out_p_ctg_gfa_seq_fa_len_circular_32151_31408

7. Malonyl-CoA:[acyl-carrier-protein] S-malonyltransferase (rxn05465_c0), EC 2.3.1.39
   Malonyl-CoA + ACP => CoA + Malonyl-acyl-carrierprotein-  (cytosol)
   Genes: Rectum_out_p_ctg_gfa_seq_fa_len_circular_1523221_1524564 or Rectum_out_p_ctg_gfa_seq_fa_len_circular_287271_285607 or Rectum_out_p_ctg_gfa_seq_fa_len_circular_32151_31408 or Rectum_out_p_ctg_gfa_seq_fa_len_circular_33074_32217

8. Octanoyl-[acyl-carrier protein]:malonyl-[acyl-carrier-protein] C-acyltransferase (decarboxylating) (rxn05343_c0), EC 2.3.1.179, 2.3.1.41
   H+ + Octanoyl-ACP + Malonyl-acyl-carrierprotein- => CO2 + 3-oxodecanoyl-acp + ACP  (cytosol)
   Genes: Rectum_out_p_ctg_gfa_seq_fa_len_circular_1523221_1524564 or Rectum_out_p_ctg_gfa_seq_fa_len_circular_287271_285607 or Rectum_out_p_ctg_gfa_seq_fa_len_circular_31239_30016 or Rectum_out_p_ctg_gfa_seq_fa_len_circular_32151_31408 or Rectum_out_p_ctg_gfa_seq_fa_len_circular_36467_35568

9. (3R)-3-Hydroxydecanoyl-[acyl-carrier-protein]:NADP+ oxidoreductase (rxn05338_c0), EC 2.3.1.85, 2.3.1.86
   H+ + NADPH + 3-oxodecanoyl-acp => NADP + (R)-3-Hydroxydecanoyl-[acyl-carrier protein]  (cytosol)
   Genes: Rectum_out_p_ctg_gfa_seq_fa_len_circular_1523221_1524564 or Rectum_out_p_ctg_gfa_seq_fa_len_circular_287271_285607 or Rectum_out_p_ctg_gfa_seq_fa_len_circular_32151_31408

10. (3R)-3-Hydroxybutanoyl-[acyl-carrier-protein] hydro-lyase (rxn05333_c0), EC 2.3.1.85, 2.3.1.86
   (R)-3-Hydroxydecanoyl-[acyl-carrier protein] <=> H2O + (2E)-Decenoyl-[acp]  (cytosol)
   Genes: Rectum_out_p_ctg_gfa_seq_fa_len_circular_1523221_1524564 or Rectum_out_p_ctg_gfa_seq_fa_len_circular_287271_285607 or Rectum_out_p_ctg_gfa_seq_fa_len_circular_32151_31408

11. Decanoyl-[acyl-carrier protein]:malonyl-CoA C-acyltransferase(decarboxylating, oxoacyl- and enoyl-reducing) (rxn05327_c0), EC 1.3.1.9
   H+ + NADH + (2E)-Decenoyl-[acp] => NAD + Decanoyl-ACP  (cytosol)
   Genes: Rectum_out_p_ctg_gfa_seq_fa_len_circular_1523221_1524564 or Rectum_out_p_ctg_gfa_seq_fa_len_circular_24886_24122 or Rectum_out_p_ctg_gfa_seq_fa_len_circular_287271_285607 or Rectum_out_p_ctg_gfa_seq_fa_len_circular_32151_31408

12. Decanoyl-[acyl-carrier protein]:malonyl-[acyl-carrier-protein] C-acyltransferase (decarboxylating) (rxn05348_c0), EC 2.3.1.179, 2.3.1.41
   H+ + Decanoyl-ACP + Malonyl-acyl-carrierprotein- => CO2 + 3-oxododecanoyl-acp + ACP  (cytosol)
   Genes: Rectum_out_p_ctg_gfa_seq_fa_len_circular_1523221_1524564 or Rectum_out_p_ctg_gfa_seq_fa_len_circular_287271_285607 or Rectum_out_p_ctg_gfa_seq_fa_len_circular_31239_30016 or Rectum_out_p_ctg_gfa_seq_fa_len_circular_32151_31408 or Rectum_out_p_ctg_gfa_seq_fa_len_circular_36467_35568

13. (3R)-3-Hydroxydodecanoyl-[acyl-carrier-protein]:NADP+ oxidoreductase (rxn05340_c0), EC 2.3.1.85, 2.3.1.86
   NADP + D-3-Hydroxydodecanoyl-[acp] <=> H+ + NADPH + 3-oxododecanoyl-acp  (cytosol)
   Genes: Rectum_out_p_ctg_gfa_seq_fa_len_circular_1523221_1524564 or Rectum_out_p_ctg_gfa_seq_fa_len_circular_287271_285607 or Rectum_out_p_ctg_gfa_seq_fa_len_circular_32151_31408

14. Tetradecanoyl-[acyl-carrier protein]:malonyl-[acyl-carrier-protein] C-acyltransferase (decarboxylating) (rxn05344_c0), EC 2.3.1.179, 2.3.1.41
   H+ + Myristoyl-ACP + Malonyl-acyl-carrierprotein- => CO2 + 3-oxohexadecanoyl-acp + ACP  (cytosol)
   Genes: Rectum_out_p_ctg_gfa_seq_fa_len_circular_1523221_1524564 or Rectum_out_p_ctg_gfa_seq_fa_len_circular_287271_285607 or Rectum_out_p_ctg_gfa_seq_fa_len_circular_31239_30016 or Rectum_out_p_ctg_gfa_seq_fa_len_circular_32151_31408 or Rectum_out_p_ctg_gfa_seq_fa_len_circular_36467_35568

15. (3R)-3-Hydroxypalmitoyl-[acyl-carrier-protein]:NADP+ oxidoreductase (rxn05336_c0), EC 2.3.1.85, 2.3.1.86
   NADP + R-3-hydroxypalmitoyl-acyl-carrierprotein- <=> H+ + NADPH + 3-oxohexadecanoyl-acp  (cytosol)
   Genes: Rectum_out_p_ctg_gfa_seq_fa_len_circular_1523221_1524564 or Rectum_out_p_ctg_gfa_seq_fa_len_circular_287271_285607 or Rectum_out_p_ctg_gfa_seq_fa_len_circular_32151_31408

16. butyryl-[acyl-carrier protein]:malonyl-[acyl-carrier-protein] C-acyltransferase (decarboxylating) (rxn05346_c0), EC 2.3.1.179, 2.3.1.41
   H+ + Butyryl-ACP + Malonyl-acyl-carrierprotein- => CO2 + 3-Oxohexanoyl-[acp] + ACP  (cytosol)
   Genes: Rectum_out_p_ctg_gfa_seq_fa_len_circular_1523221_1524564 or Rectum_out_p_ctg_gfa_seq_fa_len_circular_287271_285607 or Rectum_out_p_ctg_gfa_seq_fa_len_circular_31239_30016 or Rectum_out_p_ctg_gfa_seq_fa_len_circular_32151_31408 or Rectum_out_p_ctg_gfa_seq_fa_len_circular_36467_35568

17. (3R)-3-Hydroxyhexanoyl-[acyl-carrier-protein]:NADP+ oxidoreductase (rxn05337_c0), EC 2.3.1.85, 2.3.1.86
   NADP + D-3-Hydroxyhexanoyl-[acp] <=> H+ + NADPH + 3-Oxohexanoyl-[acp]  (cytosol)
   Genes: Rectum_out_p_ctg_gfa_seq_fa_len_circular_1523221_1524564 or Rectum_out_p_ctg_gfa_seq_fa_len_circular_287271_285607 or Rectum_out_p_ctg_gfa_seq_fa_len_circular_32151_31408

18. hexanoyl-[acyl-carrier protein]:malonyl-[acyl-carrier-protein] C-acyltransferase (decarboxylating) (rxn05350_c0), EC 2.3.1.179, 2.3.1.41
   H+ + Hexanoyl-ACP + Malonyl-acyl-carrierprotein- => CO2 + 3-oxooctanoyl-acp + ACP  (cytosol)
   Genes: Rectum_out_p_ctg_gfa_seq_fa_len_circular_1523221_1524564 or Rectum_out_p_ctg_gfa_seq_fa_len_circular_287271_285607 or Rectum_out_p_ctg_gfa_seq_fa_len_circular_31239_30016 or Rectum_out_p_ctg_gfa_seq_fa_len_circular_32151_31408 or Rectum_out_p_ctg_gfa_seq_fa_len_circular_36467_35568

19. (3R)-3-Hydroxyoctanoyl-[acyl-carrier-protein]:NADP+ oxidoreductase (rxn05341_c0), EC 2.3.1.85, 2.3.1.86
   NADP + (R)-3-Hydroxyoctanoyl-[acyl-carrier protein] <=> H+ + NADPH + 3-oxooctanoyl-acp  (cytosol)
   Genes: Rectum_out_p_ctg_gfa_seq_fa_len_circular_1523221_1524564 or Rectum_out_p_ctg_gfa_seq_fa_len_circular_287271_285607 or Rectum_out_p_ctg_gfa_seq_fa_len_circular_32151_31408

20. 3-oxoacyl-[acyl-carrier-protein] synthase (n-C12:1) (rxn07997_c0), EC 2.3.1.179, 2.3.1.41
   H+ + Malonyl-acyl-carrierprotein- + cis-dec-3-enoyl-[acyl-carrier protein] => CO2 + ACP + 3-oxo-cis-dodec-5-enoyl-[acyl-carrier protein]  (cytosol)
   Genes: Rectum_out_p_ctg_gfa_seq_fa_len_circular_31239_30016

21. 3-oxoacyl-[acyl-carrier-protein] synthase (n-C14:1) (rxn07998_c0), EC 2.3.1.179, 2.3.1.41
   H+ + Malonyl-acyl-carrierprotein- + cis-dodec-5-enoyl-[acyl-carrier protein] => CO2 + ACP + 3-oxo-cis-myristol-7-eoyl-[acyl-carrier protein]  (cytosol)
   Genes: Rectum_out_p_ctg_gfa_seq_fa_len_circular_31239_30016

22. 3-oxoacyl-[acyl-carrier-protein] synthase (n-C16:1) (rxn08000_c0), EC 2.3.1.179, 2.3.1.41
   H+ + Malonyl-acyl-carrierprotein- + Tetradecenoyl-ACP => CO2 + ACP + 3-oxo-cis-palm-9-eoyl-[acyl-carrier protein]  (cytosol)
   Genes: Rectum_out_p_ctg_gfa_seq_fa_len_circular_31239_30016

23. 3-oxoacyl-[acyl-carrier-protein] synthase (n-C18:0) (rxn08001_c0), EC 2.3.1.179, 2.3.1.41
   H+ + Malonyl-acyl-carrierprotein- + Palmitoyl-ACP => CO2 + ACP + 3-Oxooctadecanoyl-[acyl-carrier protein]  (cytosol)
   Genes: Rectum_out_p_ctg_gfa_seq_fa_len_circular_31239_30016

24. 3-oxoacyl-[acyl-carrier-protein] synthase (n-C18:1) (rxn08002_c0), EC 2.3.1.179, 2.3.1.41
   H+ + Malonyl-acyl-carrierprotein- + Hexadecenoyl-ACP => CO2 + ACP + 3-oxo-cis-vacc-11-enoyl-[acyl-carrier protein]  (cytosol)
   Genes: Rectum_out_p_ctg_gfa_seq_fa_len_circular_31239_30016

25. b-ketoacyl synthetase (Iso-C14:0) (rxn13667_c0), EC 2.3.1.179, 2.3.1.41
   12 H+ + 8 NADPH + 4 Malonyl-acyl-carrierprotein- + Iso-C6:0 ACP => 4 H2O + 4 CO2 + 8 NADP + 4 ACP + Iso-C14:0 ACP  (cytosol)
   Genes: Rectum_out_p_ctg_gfa_seq_fa_len_circular_31239_30016

26. b-ketoacyl synthetase (Iso-C15:0) (rxn13668_c0), EC 2.3.1.179, 2.3.1.41
   12 H+ + 8 NADPH + 4 Malonyl-acyl-carrierprotein- + Iso-C7:0 ACP => 4 H2O + 4 CO2 + 8 NADP + 4 ACP + iso-C15:0 ACP  (cytosol)
   Genes: Rectum_out_p_ctg_gfa_seq_fa_len_circular_31239_30016

27. b-ketoacyl synthetase (C15:0) (rxn13669_c0), EC 2.3.1.179, 2.3.1.41
   15 H+ + 10 NADPH + 5 Malonyl-acyl-carrierprotein- + Fatty Acid (n-C5:0 ACP) => 5 H2O + 5 CO2 + 10 NADP + 5 ACP + pentadecanoyl-ACP (n-C15:0ACP)  (cytosol)
   Genes: Rectum_out_p_ctg_gfa_seq_fa_len_circular_31239_30016

28. b-ketoacyl synthetase (Iso-C16:0) (rxn13671_c0), EC 2.3.1.179, 2.3.1.41
   15 H+ + 10 NADPH + 5 Malonyl-acyl-carrierprotein- + Iso-C6:0 ACP => 5 H2O + 5 CO2 + 10 NADP + 5 ACP + Iso-C16:0 ACP  (cytosol)
   Genes: Rectum_out_p_ctg_gfa_seq_fa_len_circular_31239_30016

29. b-ketoacyl synthetase (C17:0) (rxn13673_c0), EC 2.3.1.179, 2.3.1.41
   18 H+ + 12 NADPH + 6 Malonyl-acyl-carrierprotein- + Fatty Acid (n-C5:0 ACP) => 6 H2O + 6 CO2 + 12 NADP + 6 ACP + heptadecanoyl-ACP (n-C17:0ACP)  (cytosol)
   Genes: Rectum_out_p_ctg_gfa_seq_fa_len_circular_31239_30016

30. MALONYL-ACPDECARBOX-RXN (rxn27984_c0), EC 2.3.1.179, 2.3.1.41
   H+ + Malonyl-acyl-carrierprotein- => CO2 + Acetyl-ACP  (cytosol)
   Genes: Rectum_out_p_ctg_gfa_seq_fa_len_circular_31239_30016

31. (3R)-3-Hydroxybutanoyl-[acyl-carrier-protein] hydro-lyase (rxn05329_c0), EC 4.2.1.59, 4.2.1.58, 4.2.1.60, 4.2.1.61
   (R)-3-Hydroxybutanoyl-[acyl-carrier protein] => H2O + But-2-enoyl-[acyl-carrier protein]  (cytosol)

32. Butyryl-[acyl-carrier protein]:malonyl-CoA C-acyltransferase(decarboxylating, oxoacyl- and enoyl-reducing) (rxn05322_c0), EC 1.3.1.9
   H+ + NADH + But-2-enoyl-[acyl-carrier protein] => NAD + Butyryl-ACP  (cytosol)
   Genes: Rectum_out_p_ctg_gfa_seq_fa_len_circular_1523221_1524564 or Rectum_out_p_ctg_gfa_seq_fa_len_circular_24886_24122 or Rectum_out_p_ctg_gfa_seq_fa_len_circular_287271_285607 or Rectum_out_p_ctg_gfa_seq_fa_len_circular_32151_31408

33. 3-hydroxyacyl-[acyl-carrier-protein] dehydratase (n-C4:0) (rxn07981_c0), EC 4.2.1.59, 4.2.1.58, 4.2.1.60, 4.2.1.61
   (R)-3-Hydroxyacyl-[acyl-carrier protein] <=> H2O + But-2-enoyl-[acyl-carrier protein]  (cytosol)

34. (3R)-3-Hydroxybutanoyl-[acyl-carrier-protein] hydro-lyase (rxn05330_c0), EC 2.3.1.85, 2.3.1.86
   D-3-Hydroxyhexanoyl-[acp] <=> H2O + (2E)-Hexenoyl-[acp]  (cytosol)
   Genes: Rectum_out_p_ctg_gfa_seq_fa_len_circular_1523221_1524564 or Rectum_out_p_ctg_gfa_seq_fa_len_circular_287271_285607 or Rectum_out_p_ctg_gfa_seq_fa_len_circular_32151_31408

35. Hexanoyl-[acyl-carrier protein]:malonyl-CoA C-acyltransferase(decarboxylating, oxoacyl- and enoyl-reducing) (rxn05326_c0), EC 1.3.1.9
   H+ + NADH + (2E)-Hexenoyl-[acp] => NAD + Hexanoyl-ACP  (cytosol)
   Genes: Rectum_out_p_ctg_gfa_seq_fa_len_circular_1523221_1524564 or Rectum_out_p_ctg_gfa_seq_fa_len_circular_24886_24122 or Rectum_out_p_ctg_gfa_seq_fa_len_circular_287271_285607 or Rectum_out_p_ctg_gfa_seq_fa_len_circular_32151_31408

36. (3R)-3-Hydroxypalmitoyl-[acyl-carrier-protein] hydro-lyase (rxn05332_c0), EC 2.3.1.85, 2.3.1.86
   R-3-hydroxypalmitoyl-acyl-carrierprotein- <=> H2O + (2E)-Hexadecenoyl-[acp]  (cytosol)
   Genes: Rectum_out_p_ctg_gfa_seq_fa_len_circular_1523221_1524564 or Rectum_out_p_ctg_gfa_seq_fa_len_circular_287271_285607 or Rectum_out_p_ctg_gfa_seq_fa_len_circular_32151_31408

37. Hexadecanoyl-[acyl-carrier protein]:malonyl-CoA C-acyltransferase(decarboxylating, oxoacyl- and enoyl-reducing) (rxn05328_c0), EC 1.3.1.9
   H+ + NADH + (2E)-Hexadecenoyl-[acp] => NAD + hexadecanoyl-acp  (cytosol)
   Genes: Rectum_out_p_ctg_gfa_seq_fa_len_circular_1523221_1524564 or Rectum_out_p_ctg_gfa_seq_fa_len_circular_24886_24122 or Rectum_out_p_ctg_gfa_seq_fa_len_circular_287271_285607 or Rectum_out_p_ctg_gfa_seq_fa_len_circular_32151_31408

38. trans hexadecenoyl-[acp] reductase (rxn08392_c0), EC 1.3.1.9
   H+ + NADH + (2E)-Hexadecenoyl-[acp] => NAD + Palmitoyl-ACP  (cytosol)
   Genes: Rectum_out_p_ctg_gfa_seq_fa_len_circular_24886_24122

39. (3R)-3-Hydroxybutanoyl-[acyl-carrier-protein] hydro-lyase (rxn05334_c0), EC 2.3.1.85, 2.3.1.86
   (R)-3-Hydroxyoctanoyl-[acyl-carrier protein] => H2O + (2E)-Octenoyl-[acp]  (cytosol)
   Genes: Rectum_out_p_ctg_gfa_seq_fa_len_circular_1523221_1524564 or Rectum_out_p_ctg_gfa_seq_fa_len_circular_287271_285607 or Rectum_out_p_ctg_gfa_seq_fa_len_circular_32151_31408

40. Octanoyl-[acyl-carrier protein]:malonyl-CoA C-acyltransferase(decarboxylating, oxoacyl- and enoyl-reducing) (rxn05325_c0), EC 1.3.1.9
   H+ + NADH + (2E)-Octenoyl-[acp] => NAD + Octanoyl-ACP  (cytosol)
   Genes: Rectum_out_p_ctg_gfa_seq_fa_len_circular_1523221_1524564 or Rectum_out_p_ctg_gfa_seq_fa_len_circular_24886_24122 or Rectum_out_p_ctg_gfa_seq_fa_len_circular_287271_285607 or Rectum_out_p_ctg_gfa_seq_fa_len_circular_32151_31408

41. (3R)-3-Hydroxypalmitoyl-[acyl-carrier-protein] hydro-lyase (rxn05335_c0), EC 2.3.1.85, 2.3.1.86
   HMA <=> H2O + (2E)-Tetradecenoyl-[acp]  (cytosol)
   Genes: Rectum_out_p_ctg_gfa_seq_fa_len_circular_1523221_1524564 or Rectum_out_p_ctg_gfa_seq_fa_len_circular_287271_285607 or Rectum_out_p_ctg_gfa_seq_fa_len_circular_32151_31408

42. Tetradecanoyl-[acyl-carrier protein]:malonyl-CoA C-acyltransferase(decarboxylating, oxoacyl- and enoyl-reducing) (rxn05323_c0), EC 1.3.1.9
   H+ + NADH + (2E)-Tetradecenoyl-[acp] => NAD + Myristoyl-ACP  (cytosol)
   Genes: Rectum_out_p_ctg_gfa_seq_fa_len_circular_1523221_1524564 or Rectum_out_p_ctg_gfa_seq_fa_len_circular_24886_24122 or Rectum_out_p_ctg_gfa_seq_fa_len_circular_287271_285607 or Rectum_out_p_ctg_gfa_seq_fa_len_circular_32151_31408

43. acyl-[acyl-carrier-protein]:NAD+ oxidoreductase (rxn05994_c0), EC 1.3.1.9
   H+ + NADH + trans-2,3-Dehydroacyl-[acyl-carrier protein] => NAD + Acyl-[acyl-carrier protein]  (cytosol)
   Genes: Rectum_out_p_ctg_gfa_seq_fa_len_circular_24886_24122

44. (3R)-3-Hydroxypalmitoyl-[acyl-carrier protein] hydro-lyase (rxn06698_c0), EC 4.2.1.59, 4.2.1.58, 4.2.1.60, 4.2.1.61
   R-3-hydroxypalmitoyl-acyl-carrierprotein- <=> H2O + 2-Hexadecenoyl-[acyl-carrier protein]  (cytosol)

45. rxn07579 (rxn07579_c0), EC 1.3.1.9
   H+ + NADH + (2E)-Octadecenoyl-[acp] => NAD + Stearoyl-[acyl-carrier protein]  (cytosol)
   Genes: Rectum_out_p_ctg_gfa_seq_fa_len_circular_24886_24122

46. 3-hydroxyacyl-[acyl-carrier-protein] dehydratase (n-C12:1) (rxn07976_c0), EC 4.2.1.59, 4.2.1.58, 4.2.1.60, 4.2.1.61
   (R)-3-hydroxy-cis-dodec-5-enoyl-[acyl-carrier protein] => H2O + trans-3-cis-5-dodecenoyl-[acyl-carrier protein]  (cytosol)

47. enoyl-[acyl-carrier-protein] reductase (NADH) (n-C12:1) (rxn08386_c0), EC 1.3.1.9
   H+ + NADH + trans-3-cis-5-dodecenoyl-[acyl-carrier protein] <=> NAD + cis-dodec-5-enoyl-[acyl-carrier protein]  (cytosol)
   Genes: Rectum_out_p_ctg_gfa_seq_fa_len_circular_24886_24122

48. 3-hydroxyacyl-[acyl-carrier-protein] dehydratase (n-C14:1) (rxn07977_c0), EC 4.2.1.59, 4.2.1.58, 4.2.1.60, 4.2.1.61
   (R)-3-hydroxy-cis-myristol-7-eoyl-[acyl-carrier protein] => H2O + trans-3-cis-7-myristoleoyl-[acyl-carrier protein]  (cytosol)

49. enoyl-[acyl-carrier-protein] reductase (NADH) (n-C14:1) (rxn08390_c0), EC 1.3.1.9
   H+ + NADH + trans-3-cis-7-myristoleoyl-[acyl-carrier protein] <=> NAD + Tetradecenoyl-ACP  (cytosol)
   Genes: Rectum_out_p_ctg_gfa_seq_fa_len_circular_24886_24122

50. 3-hydroxyacyl-[acyl-carrier-protein] dehydratase (n-C16:1) (rxn07978_c0), EC 4.2.1.59, 4.2.1.58, 4.2.1.60, 4.2.1.61
   (R)-3-hydroxy-cis-palm-9-eoyl-[acyl-carrier protein] => H2O + trans-3-cis-9-palmitoleoyl-[acyl-carrier protein]  (cytosol)

51. enoyl-[acyl-carrier-protein] reductase (NADH) (n-C16:1) (rxn08394_c0), EC 1.3.1.9
   H+ + NADH + trans-3-cis-9-palmitoleoyl-[acyl-carrier protein] <=> NAD + Hexadecenoyl-ACP  (cytosol)
   Genes: Rectum_out_p_ctg_gfa_seq_fa_len_circular_24886_24122

52. 3-hydroxyacyl-[acyl-carrier-protein] dehydratase (n-C18:0) (rxn07979_c0), EC 4.2.1.59, 4.2.1.58, 4.2.1.60, 4.2.1.61
   R-3-Hydroxyoctadecanoyl-acyl-carrierprotein- => H2O + trans-octadec-2-enoyl-[acyl-carrier protein]  (cytosol)

53. 3-hydroxyacyl-[acyl-carrier-protein] dehydratase (n-C18:1) (rxn07980_c0), EC 4.2.1.59, 4.2.1.58, 4.2.1.60, 4.2.1.61
   (R)-3-hydroxy-cis-vacc-11-enoyl-[acyl-carrier protein] => H2O + trans-3-cis-11-vacceoyl-[acyl-carrier protein]  (cytosol)

54. enoyl-[acyl-carrier-protein] reductase (NADH) (n-C18:1) (rxn08398_c0), EC 1.3.1.9
   H+ + NADH + trans-3-cis-11-vacceoyl-[acyl-carrier protein] <=> NAD + Octadecenoyl-ACP  (cytosol)
   Genes: Rectum_out_p_ctg_gfa_seq_fa_len_circular_24886_24122